Phosphonate and phosphinate metabolism in an organism or community that the file does not name
Subsystem of P3_C4 (Mvgnu/glyclact), a genome-scale metabolic model of an organism or community that the file does not name. It holds 3 reactions and 1 gene.
The model file names no subsystems; reactions are grouped by the subsystem or pathway that their identifiers have in BiGG, VMH, KEGG or MetaCyc, so a group may be only a fragment of its pathway.

1. 2 aminoethylphosphonate pyruvate transaminase (AEPTA)
   2-Aminoethylphosphonate + Pyruvate ⇌ L-Alanine + Phosphonoacetaldehyde + H+  (cytosol)

2. Phosphonoaldehyde dehydrogenase   NADH (PALDO2)
   NADH + O2 + Phosphonoacetaldehyde ⇌ H2O + NAD+ + Phosphonoacetate  (cytosol)

3. Phosphonoacetate hydrolase (PHNACH)
   H2O + Phosphonoacetate → Acetate + Phosphate  (cytosol)
   Genes: ACBEEBDG_07260